One subsystem of KBase model GCF_000013105.1, a genome-scale metabolic model of Moorella thermoacetica ATCC 39073: 4 reactions and 7 genes.
The model file names no subsystems; reactions are grouped by the subsystem or pathway that their identifiers have in BiGG, VMH, KEGG or MetaCyc, so a group may be only a fragment of its pathway.

1. 2C-methyl-D-erythritol 2,4 cyclodiphosphate dehydratase
   NADH + H+ + 2-C-methyl-D-erythritol2-4-cyclodiphosphate -> H2O + NAD + 1-Hydroxy-2-methyl-2-butenyl 4-diphosphate  (cytosol)
   Genes: Moth_1043

2. thiazole phosphate synthesis
   ATP + L-Tyrosine + L-Cysteine + 1-deoxy-D-xylulose5-phosphate -> H2O + CO2 + PPi + AMP + L-Alanine + 2 H+ + 4-Methyl-5--2-phosphoethyl-thiazole + 4-Hydroxy-benzylalcohol  (cytosol)
   Genes: Moth_1652 and Moth_1663 and Moth_1403 and Moth_2214 and Moth_1970

3. Cobalt-precorrin-2 C(20)-methyltransferase, EC 2.1.1.151
   S-Adenosyl-L-methionine + 2 H+ + Cobalt-precorrin 2 <-> S-Adenosyl-homocysteine + Cobalt-precorrin 3  (cytosol)
   Genes: Moth_1091

4. S-adenosylmethione:2-demethylmenaquinone methyltransferase
   S-Adenosyl-L-methionine + 2-Demethylmenaquinone 8 -> S-Adenosyl-homocysteine + H+ + Menaquinone 8  (cytosol)

Subsystem: Cofactor and Prosthetic Group Biosynthesis